One subsystem of Generic genome-scale metabolic model of Homo sapiens (QuantitativeBiology/ai-hackathon-humangem), a genome-scale metabolic model of Homo sapiens: 6 reactions and 3 genes.

- AKG + phenylalanine ⇌ glutamate + phenylpyruvate in the mitochondria. Phenylalanine Transaminase, Mitochondrial (EC 2.6.1.58), encoded by GOT2 or TAT.
- NAD+ + Phenyllactate ⇌ H+ + NADH + phenylpyruvate in the cytosol. Formation of Phenyl-Lactate (EC 1.1.1.28), no gene assigned.
- H+ + NADPH + O2 + 3-(3-Hydroxy-Phenyl)Propionate → H2O + NADP+ + 3-(3-Hydroxy-Phenyl)Propionate Hydroxy Derivative in the cytosol. Hydroxylation of 3- (3-Hydroxyphenyl)Propionate (EC 3.1.1.4), no gene assigned. PMID 11375750.
- UDP-glucuronate + 3-(3-Hydroxy-Phenyl)Propionate Hydroxy Derivative → H+ + UDP + 3-(3-Hydroxy-Phenyl)Propionate Hydroxy Derivative Glucuronide in the cytosol. Glucuronidation of 3- (3-Hydroxyphenyl)Propionate Hydroxy Derivative, no gene assigned. PMID 11375750.
- ATP + CoA + phenylacetate → AMP + phenylacetyl-CoA + PPi in the mitochondria. phenylacetate-CoA ligase, mitochondrial, no gene assigned.
- glycine + phenylacetyl-CoA ⇌ CoA + H+ + phenylacetylglycine in the mitochondria. Glycine-N-Acetyltransferase (EC 2.3.1.13), encoded by GLYAT. PMID 18854818, 21591676.

Genes: GOT2, TAT, GLYAT

Subsystem: Phenylalanine metabolism